Generated by homology with MetaCyc database (JunGeng/Microbiota-D3), a genome-scale metabolic model of Lactobacillus johnsonii ATCC 33200: subsystems with one or two reactions (part 1 of 3)

1. L-lactate dehydrogenase, EC 1.1.1.27
   (S)-lactate + NAD+ ⇌ NADH + H+ + pyruvate  (system)
   Genes: H0I41_RS07555 or WP_004895145.1 or WP_004895924.1
Subsystem: pyruvate fermentation to lactate

1. glutamine:fructose-6-phosphate amidotransferase;D-glucosamine-6-phosphate synthase;glutaminemdashfructose-6-phosphate transaminase;glucosamine:fructose-6-phosphate aminotransferase;L-glutaminemdashD-fructose-6-phosphate aminotransferase;glucosamine-fructose-6-phosphate aminotransferase, EC 2.6.1.16
   beta-D-fructofuranose 6-phosphate + L-glutamine ⇌ D-Glucosamine phosphate + L-glutamate  (system)
   Genes: WP_004895393.1
2. phosphoglucosamine mutase, EC 5.4.2.10
   D-Glucosamine phosphate ⇌ alpha-D-glucosamine 1-phosphate  (system)
   Genes: WP_004894005.1
Subsystem: CMP-legionaminate biosynthesis I

1. phosphohexose isomerase;phosphoglucose isomerase;glucose-6-phosphate isomerase;Glucose-6-phosphate isomerase;glucose 6-phosphate isomerase, EC 5.3.1.9
   D-glucose-6-phosphate ⇌ beta-D-fructofuranose 6-phosphate  (system)
   Genes: WP_004894083.1
2. glutamine:fructose-6-phosphate amidotransferase;D-glucosamine-6-phosphate synthase;glutaminemdashfructose-6-phosphate transaminase;glucosamine:fructose-6-phosphate aminotransferase;L-glutaminemdashD-fructose-6-phosphate aminotransferase;glucosamine-fructose-6-phosphate aminotransferase, EC 2.6.1.16
   beta-D-fructofuranose 6-phosphate + L-glutamine ⇌ D-Glucosamine phosphate + L-glutamate  (system)
   Genes: WP_004895393.1
Subsystem: UDP-N-acetyl-D-galactosamine biosynthesis III

1. isopentenyl-diphosphate Delta-isomerase;isopentenyl-diphosphate delta-isomerase;isopentenyl diphosphate isomerase;isopentenyl pyrophosphate isomerase;IPP isomerase, EC 5.3.3.2
   isopentenyl diphosphate ⇌ dimethylallyl diphosphate  (system)
   Genes: WP_034525103.1
Subsystem: all-trans-farnesol biosynthesis

1. isopentenyl-diphosphate Delta-isomerase;isopentenyl-diphosphate delta-isomerase;isopentenyl diphosphate isomerase;isopentenyl pyrophosphate isomerase;IPP isomerase, EC 5.3.3.2
   isopentenyl diphosphate ⇌ dimethylallyl diphosphate  (system)
   Genes: WP_034525103.1
Subsystem: bisabolene biosynthesis (engineered)

1. isopentenyl-diphosphate Delta-isomerase;isopentenyl-diphosphate delta-isomerase;isopentenyl diphosphate isomerase;isopentenyl pyrophosphate isomerase;IPP isomerase, EC 5.3.3.2
   isopentenyl diphosphate ⇌ dimethylallyl diphosphate  (system)
   Genes: WP_034525103.1
2. 1-deoxy-D-xylulose-5-phosphate synthase;1-deoxy-D-xylulose 5-phosphate synthase;1-deoxyxylulose-5-phosphate synthase, EC 2.2.1.7
   D-glyceraldehyde 3-phosphate + H+ + pyruvate → CO2 + 1-deoxy-D-xylulose 5-phosphate  (system)
   Genes: WP_004895760.1
Subsystem: methylerythritol phosphate pathway I

1. isopentenyl-diphosphate Delta-isomerase;isopentenyl-diphosphate delta-isomerase;isopentenyl diphosphate isomerase;isopentenyl pyrophosphate isomerase;IPP isomerase, EC 5.3.3.2
   isopentenyl diphosphate ⇌ dimethylallyl diphosphate  (system)
   Genes: WP_034525103.1
2. 1-deoxy-D-xylulose-5-phosphate synthase;1-deoxy-D-xylulose 5-phosphate synthase;1-deoxyxylulose-5-phosphate synthase, EC 2.2.1.7
   D-glyceraldehyde 3-phosphate + H+ + pyruvate → CO2 + 1-deoxy-D-xylulose 5-phosphate  (system)
   Genes: WP_004895760.1
Subsystem: methylerythritol phosphate pathway II

1. isopentenyl-diphosphate Delta-isomerase;isopentenyl-diphosphate delta-isomerase;isopentenyl diphosphate isomerase;isopentenyl pyrophosphate isomerase;IPP isomerase, EC 5.3.3.2
   isopentenyl diphosphate ⇌ dimethylallyl diphosphate  (system)
   Genes: WP_034525103.1
Subsystem: mono-trans, poly-cis decaprenyl phosphate biosynthesis

1. isopentenyl-diphosphate Delta-isomerase;isopentenyl-diphosphate delta-isomerase;isopentenyl diphosphate isomerase;isopentenyl pyrophosphate isomerase;IPP isomerase, EC 5.3.3.2
   isopentenyl diphosphate ⇌ dimethylallyl diphosphate  (system)
   Genes: WP_034525103.1
Subsystem: trans, trans-farnesyl diphosphate biosynthesis

1. IMP dehydrogenase;inosine-5'-monophosphate dehydrogenase;inosine 5'-monophosphate dehydrogenase, EC 1.1.1.205
   IMP + NAD+ + H2O ⇌ NADH + H+ + XMP  (system)
   Genes: WP_004896274.1
Subsystem: inosine 5'-phosphate degradation

1. hypoxanthine phosphoribosyltransferase, EC 2.4.2.8
   hypoxanthine + 5-phospho-alpha-D-ribose 1-diphosphate → IMP + diphosphate  (system)
   Genes: WP_004895417.1 or WP_004895597.1
2. adenosine deaminase, EC 3.5.4.4
   adenosine + H+ + H2O → ammonium + inosine  (system)
   Genes: WP_004896358.1
Subsystem: adenine and adenosine salvage III

1. cysteine desulfurase;L-cysteine desulfurase, EC 2.8.1.7
   L-cysteine + -Cys- → L-alanine + 3-disulfanylalanine residue  (system)
   Genes: WP_004894202.1 or WP_004894275.1
Subsystem: [2Fe-2S] iron-sulfur cluster biosynthesis

1. hydroxymethylglutaryl CoA synthase;hydroxymethylglutaryl-CoA synthase;hydroxymethyl glutaryl-CoA synthase, EC 2.3.3.10
   acetoacetyl-CoA + acetyl-CoA + H2O ⇌ (S)-3-hydroxy-3-methylglutaryl-CoA + coenzyme A + H+  (system)
   Genes: WP_004893785.1
Subsystem: ferrichrome A biosynthesis

1. acetyl-CoA C-acetyltransferase;acetoacetyl-CoA thiolase;acetyl-CoA acetyltransferase;acetoacetyl-CoA beta-ketothiolase, EC 2.3.1.9
   2 acetyl-CoA ⇌ acetoacetyl-CoA + coenzyme A  (system)
   Genes: WP_004893782.1 or WP_080545338.1
2. hydroxymethylglutaryl CoA synthase;hydroxymethylglutaryl-CoA synthase;hydroxymethyl glutaryl-CoA synthase, EC 2.3.3.10
   acetoacetyl-CoA + acetyl-CoA + H2O ⇌ (S)-3-hydroxy-3-methylglutaryl-CoA + coenzyme A + H+  (system)
   Genes: WP_004893785.1
Subsystem: ketogenesis

1. 4-(beta-D-ribofuranosyl)-N-succinylaminobenzene 5'-phosphate lyase
   4-(beta-D-ribofuranosyl)-N-succinylaminobenzene 5'-phosphate → 4-(beta-D-ribofuranosyl)aminobenzene-5'-phosphate + fumarate  (system)
   Genes: WP_004895717.1
Subsystem: tetrahydromethanopterin biosynthesis

1. guanine phosphoribosyltransferase, EC 2.4.2.8
   guanine + 5-phospho-alpha-D-ribose 1-diphosphate → GMP + diphosphate  (system)
   Genes: WP_004895417.1 or WP_004895597.1
Subsystem: guanine and guanosine salvage

1. guanosine nucleosidase;guanosine deaminase, EC 3.2.2.1
   guanosine + H2O → D-Ribose + guanine  (system)
   Genes: WP_004894445.1
2. guanine phosphoribosyltransferase, EC 2.4.2.8
   guanine + 5-phospho-alpha-D-ribose 1-diphosphate → GMP + diphosphate  (system)
   Genes: WP_004895417.1 or WP_004895597.1
Subsystem: guanine and guanosine salvage II

1. 5-carboxymethylaminomethyluridineuridine-[tRNA] synthase;5-carboxymethylaminomethyluridine-tRNA synthase
   an oxidized electron carrier + glycine + GTP + (-)CH2H4folate + H2O + a tRNA uridine34 → DIHYDROFOLATE-GLU-N + A(H2) + GDP + 2 H+ + phosphate + 5-carbo-me-ami-me-ur-34-tRNALeu  (system)
   Genes: WP_012846835.1
2. cysteine desulfurase;L-cysteine:[protein cysteine] sulfurtransferase
   L-cysteine + -Cys- → L-alanine + C15812  (system)
   Genes: WP_004894202.1
Subsystem: tRNA-uridine 2-thiolation (yeast mitochondria)

1. 2,5-didehydrogluconate reductase (2-keto-L-gulonate forming);2,5-diketo-D-gluconate reductase, EC 1.1.1.346
   2,5-didehydro-D-gluconate + NADPH + H+ → 2-keto-L-gulonate + NADP+  (system)
   Genes: WP_004896615.1
   Evidence: PMID 3597405, 10427017, 9618487
Subsystem: L-ascorbate biosynthesis VI (engineered pathway)

1. 2,5-didehydrogluconate reductase (2-keto-L-gulonate forming);2,5-diketo-D-gluconate reductase, EC 1.1.1.346
   2,5-didehydro-D-gluconate + NADPH + H+ → 2-keto-L-gulonate + NADP+  (system)
   Genes: WP_004896615.1
   Evidence: PMID 3597405, 10427017, 9618487
Subsystem: ketogluconate metabolism

1. serine hydroxymethyltransferase;5,10-methylenetetrahydrofolate:glycine hydroxymethyltransferase, EC 2.1.2.1
   L-serine + H4PteGlun ⇌ glycine + (-)CH2H4folate + H2O  (system)
   Genes: WP_004895940.1
2. formate--tetrahydrofolate ligase;formate:tetrahydrofolate ligase;formyltetrahydrofolate synthetase;formate:tetrahydropteroylpolyglutamate ligase;formate-tetrahydrofolate ligase, EC 6.3.4.3
   ATP + formate + H4PteGlun ⇌ ADP + FORMYL-THF-GLU-N + phosphate  (system)
   Genes: WP_080545353.1
Subsystem: folate polyglutamylation

1. serine hydroxymethyltransferase;5,10-methylenetetrahydrofolate:glycine hydroxymethyltransferase, EC 2.1.2.1
   L-serine + H4PteGlun ⇌ glycine + (-)CH2H4folate + H2O  (system)
   Genes: WP_004895940.1
Subsystem: glycine betaine degradation I

1. serine hydroxymethyltransferase;5,10-methylenetetrahydrofolate:glycine hydroxymethyltransferase, EC 2.1.2.1
   L-serine + H4PteGlun ⇌ glycine + (-)CH2H4folate + H2O  (system)
   Genes: WP_004895940.1
Subsystem: glycine betaine degradation II (mammalian)

1. serine hydroxymethyltransferase;5,10-methylenetetrahydrofolate:glycine hydroxymethyltransferase, EC 2.1.2.1
   L-serine + H4PteGlun ⇌ glycine + (-)CH2H4folate + H2O  (system)
   Genes: WP_004895940.1
Subsystem: glycine biosynthesis I

1. serine hydroxymethyltransferase;5,10-methylenetetrahydrofolate:glycine hydroxymethyltransferase, EC 2.1.2.1
   L-serine + H4PteGlun ⇌ glycine + (-)CH2H4folate + H2O  (system)
   Genes: WP_004895940.1
Subsystem: photorespiration

1. glycerol-3-phosphate dehydrogenase, EC 1.1.1.94
   glycerone phosphate + NADH-P-OR-NOP + H+ → sn-glycerol 3-phosphate + NAD(P)+  (system)
   Genes: WP_004893895.1
2. phosphatidate cytidylyltransferase;CTP:phosphatidate cytidyltransferase;CDP-diacylglycerol synthase, EC 2.7.7.41
   CTP + 1-acyl-2-hexadecenoyl-sn-glycero-3-phosphate + H+ → CDP-DAG + diphosphate  (system)
   Genes: WP_004895265.1
Subsystem: CDP-diacylglycerol biosynthesis I

1. glycerol-3-phosphate dehydrogenase, EC 1.1.1.94
   glycerone phosphate + NADH-P-OR-NOP + H+ → sn-glycerol 3-phosphate + NAD(P)+  (system)
   Genes: WP_004893895.1
2. phosphoglucomutase;alpha-phosphoglucomutase, EC 5.4.2.2
   alpha-D-glucopyranose 1-phosphate ⇌ D-glucose-6-phosphate  (system)
   Genes: WP_004893918.1
Subsystem: glucosylglycerol biosynthesis

1. glutathione reductase, EC 1.8.1.7
   NADPH + glutathione disulfide + H+ → 2 glutathione + NADP+  (system)
   Genes: WP_004896275.1
Subsystem: glutathione-peroxide redox reactions

1. glucosamine 6-phosphate isomerase;glucosamine-6-phosphate deaminase, EC 3.5.99.6
   alpha-D-glucosamine 6-phosphate + H2O ⇌ ammonium + beta-D-fructofuranose 6-phosphate  (system)
   Genes: WP_004896407.1
2. N-acetylglucosamine-6-phosphate deacetylase, EC 3.5.1.25
   N-Acetyl-D-glucosamine 6-phosphate + H2O → acetate + D-Glucosamine phosphate  (system)
   Genes: WP_004896124.1
Subsystem: N-acetylglucosamine degradation I

1. glucosamine 6-phosphate isomerase;glucosamine-6-phosphate deaminase, EC 3.5.99.6
   alpha-D-glucosamine 6-phosphate + H2O ⇌ ammonium + beta-D-fructofuranose 6-phosphate  (system)
   Genes: WP_004896407.1
Subsystem: chitin degradation I (archaea)

1. glucosamine 6-phosphate isomerase;glucosamine-6-phosphate deaminase, EC 3.5.99.6
   alpha-D-glucosamine 6-phosphate + H2O ⇌ ammonium + beta-D-fructofuranose 6-phosphate  (system)
   Genes: WP_004896407.1
2. N-acetylglucosamine-6-phosphate deacetylase, EC 3.5.1.25
   N-Acetyl-D-glucosamine 6-phosphate + H2O → acetate + D-Glucosamine phosphate  (system)
   Genes: WP_004896124.1
Subsystem: chitin derivatives degradation

1. glucokinase;alpha-D-glucopyranose 6-kinase;ATP:D-glucose 6-phosphotransferase;hexokinase, EC 2.7.1.1, 2.7.1.2
   ATP + D-Glucose → ADP + D-glucose-6-phosphate + H+  (system)
   Genes: WP_034525282.1
2. phosphoglucomutase;alpha-phosphoglucomutase, EC 5.4.2.2
   alpha-D-glucopyranose 1-phosphate ⇌ D-glucose-6-phosphate  (system)
   Genes: WP_004893918.1
Subsystem: GDP-glucose biosynthesis

1. glucokinase;alpha-D-glucopyranose 6-kinase;ATP:D-glucose 6-phosphotransferase;hexokinase, EC 2.7.1.1, 2.7.1.2
   ATP + D-Glucose → ADP + D-glucose-6-phosphate + H+  (system)
   Genes: WP_034525282.1
2. phosphoglucomutase;alpha-phosphoglucomutase, EC 5.4.2.2
   alpha-D-glucopyranose 1-phosphate ⇌ D-glucose-6-phosphate  (system)
   Genes: WP_004893918.1
Subsystem: glucose and glucose-1-phosphate degradation

1. glucokinase;alpha-D-glucopyranose 6-kinase;ATP:D-glucose 6-phosphotransferase;hexokinase, EC 2.7.1.1, 2.7.1.2
   ATP + D-Glucose → ADP + D-glucose-6-phosphate + H+  (system)
   Genes: WP_034525282.1
2. phosphoglucomutase;alpha-phosphoglucomutase, EC 5.4.2.2
   alpha-D-glucopyranose 1-phosphate ⇌ D-glucose-6-phosphate  (system)
   Genes: WP_004893918.1
Subsystem: glycogen degradation I

1. trehalose-6-phosphate hydrolase, EC 3.2.1.93
   alpha,alpha-trehalose 6-phosphate + H2O → D-glucose-6-phosphate + D-Glucose  (system)
   Genes: WP_004895985.1 or WP_034525159.1 or WP_034525277.1
2. glucokinase;alpha-D-glucopyranose 6-kinase;ATP:D-glucose 6-phosphotransferase;hexokinase, EC 2.7.1.1, 2.7.1.2
   ATP + D-Glucose → ADP + D-glucose-6-phosphate + H+  (system)
   Genes: WP_034525282.1
Subsystem: trehalose degradation I (low osmolarity)

1. glucokinase;alpha-D-glucopyranose 6-kinase;ATP:D-glucose 6-phosphotransferase;hexokinase, EC 2.7.1.1, 2.7.1.2
   ATP + D-Glucose → ADP + D-glucose-6-phosphate + H+  (system)
   Genes: WP_034525282.1
Subsystem: trehalose degradation II (cytosolic)

1. glucokinase;alpha-D-glucopyranose 6-kinase;ATP:D-glucose 6-phosphotransferase;hexokinase, EC 2.7.1.1, 2.7.1.2
   ATP + D-Glucose → ADP + D-glucose-6-phosphate + H+  (system)
   Genes: WP_034525282.1
2. beta-phosphoglucomutase, EC 5.4.2.6
   beta-D-glucopyranose 1-phosphate ⇌ beta-D-glucose 6-phosphate  (system)
   Genes: WP_004895982.1
Subsystem: trehalose degradation IV

1. glucokinase;alpha-D-glucopyranose 6-kinase;ATP:D-glucose 6-phosphotransferase;hexokinase, EC 2.7.1.1, 2.7.1.2
   ATP + D-Glucose → ADP + D-glucose-6-phosphate + H+  (system)
   Genes: WP_034525282.1
2. phosphoglucomutase;alpha-phosphoglucomutase, EC 5.4.2.2
   alpha-D-glucopyranose 1-phosphate ⇌ D-glucose-6-phosphate  (system)
   Genes: WP_004893918.1
Subsystem: trehalose degradation V

1. UTP-glucose-1-phosphate uridylyltransferase;UTP--glucose-1-phosphate uridylyltransferase;UDP-glucose pyrophosphorylase;UTPmdashglucose-1-phosphate uridylyltransferase;UTP:glucose-1-phosphate uridylyltransferase;UDP-galactose/glucose pyrophosphorylase;UDP-D-glucose pyrophosphorylase, EC 2.7.7.64, 2.7.7.9
   alpha-D-glucopyranose 1-phosphate + H+ + UTP ⇌ UDP-alpha-D-glucose + diphosphate  (system)
   Genes: WP_004895406.1
   Evidence: PMID 16829585
2. phosphoglucomutase;alpha-phosphoglucomutase, EC 5.4.2.2
   alpha-D-glucopyranose 1-phosphate ⇌ D-glucose-6-phosphate  (system)
   Genes: WP_004893918.1
Subsystem: UDP-alpha-D-glucose biosynthesis I

1. glucose-6-phosphate dehydrogenase;glucose-6-phosphate 1-dehydrogenase;NADP+-dependent glucose-6-phosphate dehydrogenase, EC 1.1.1.49
   D-glucose-6-phosphate + NADP+ → 6-phospho D-glucono-1,5-lactone + NADPH + H+  (system)
   Genes: WP_004895677.1
Subsystem: NAD/NADP-NADH/NADPH cytosolic interconversion (yeast)

1. glucose-6-phosphate dehydrogenase;glucose-6-phosphate 1-dehydrogenase;NADP+-dependent glucose-6-phosphate dehydrogenase, EC 1.1.1.49
   D-glucose-6-phosphate + NADP+ → 6-phospho D-glucono-1,5-lactone + NADPH + H+  (system)
   Genes: WP_004895677.1
2. phosphohexose isomerase;phosphoglucose isomerase;glucose-6-phosphate isomerase;Glucose-6-phosphate isomerase;glucose 6-phosphate isomerase, EC 5.3.1.9
   D-glucose-6-phosphate ⇌ beta-D-fructofuranose 6-phosphate  (system)
   Genes: WP_004894083.1
Subsystem: formaldehyde oxidation I

1. glucose-6-phosphate dehydrogenase;glucose-6-phosphate 1-dehydrogenase;NADP+-dependent glucose-6-phosphate dehydrogenase, EC 1.1.1.49
   D-glucose-6-phosphate + NADP+ → 6-phospho D-glucono-1,5-lactone + NADPH + H+  (system)
   Genes: WP_004895677.1
2. 6-phosphogluconate dehydrogenase, decarboxylating;6-phosphogluconate dehydrogenase (decarboxylating), EC 1.1.1.44
   D-gluconate 6-phosphate + NADP+ → CO2 + NADPH + D-ribulose 5-phosphate  (system)
   Genes: WP_004896348.1
Subsystem: pentose phosphate pathway (oxidative branch) I

1. glucose-6-phosphate dehydrogenase;glucose-6-phosphate 1-dehydrogenase;NADP+-dependent glucose-6-phosphate dehydrogenase, EC 1.1.1.49
   D-glucose-6-phosphate + NADP+ → 6-phospho D-glucono-1,5-lactone + NADPH + H+  (system)
   Genes: WP_004895677.1
Subsystem: superpathway of glycolysis and the Entner-Doudoroff pathway

1. undecaprenyl-phosphate N-acetylglucosaminyl 1-phosphate transferase;UDP-N-acetylglucosaminemdashundecaprenyl-phosphate N-acetylglucosaminephosphotransferase, EC 2.7.8.33
   di-trans,octa-cis-undecaprenyl phosphate + UDP-N-acetyl-alpha-D-glucosamine → N-acetyl-alpha-D-glucosaminyldiphospho-ditrans,octacis-undecaprenol + UMP  (system)
   Genes: WP_004893871.1
Subsystem: Escherichia coli serotype O86 O-antigen biosynthesis

1. undecaprenyl-phosphate N-acetylglucosaminyl 1-phosphate transferase;UDP-N-acetylglucosaminemdashundecaprenyl-phosphate N-acetylglucosaminephosphotransferase, EC 2.7.8.33
   di-trans,octa-cis-undecaprenyl phosphate + UDP-N-acetyl-alpha-D-glucosamine → N-acetyl-alpha-D-glucosaminyldiphospho-ditrans,octacis-undecaprenol + UMP  (system)
   Genes: WP_004893871.1
Subsystem: Escherichia coli serotype O9a O-antigen biosynthesis

1. undecaprenyl-phosphate N-acetylglucosaminyl 1-phosphate transferase;UDP-N-acetylglucosaminemdashundecaprenyl-phosphate N-acetylglucosaminephosphotransferase, EC 2.7.8.33
   di-trans,octa-cis-undecaprenyl phosphate + UDP-N-acetyl-alpha-D-glucosamine → N-acetyl-alpha-D-glucosaminyldiphospho-ditrans,octacis-undecaprenol + UMP  (system)
   Genes: WP_004893871.1
Subsystem: beta-D-galactosaminyl-(1rarr3)-N-acetyl-alpha-D-galactosamine biosynthesis

1. undecaprenyl-phosphate N-acetylglucosaminyl 1-phosphate transferase;UDP-N-acetylglucosaminemdashundecaprenyl-phosphate N-acetylglucosaminephosphotransferase, EC 2.7.8.33
   di-trans,octa-cis-undecaprenyl phosphate + UDP-N-acetyl-alpha-D-glucosamine → N-acetyl-alpha-D-glucosaminyldiphospho-ditrans,octacis-undecaprenol + UMP  (system)
   Genes: WP_004893871.1
Subsystem: enterobacterial common antigen biosynthesis

1. glycerate 2-kinase, EC 2.7.1.165
   ATP + (R)-glycerate → 2-phospho-D-glycerate + ADP + H+  (system)
   Genes: WP_004894985.1
Subsystem: 2-O-alpha-mannosyl-D-glycerate degradation

1. glycerate 2-kinase, EC 2.7.1.165
   ATP + (R)-glycerate → 2-phospho-D-glycerate + ADP + H+  (system)
   Genes: WP_004894985.1
Subsystem: D-galactarate degradation I

1. glycerate 2-kinase, EC 2.7.1.165
   ATP + (R)-glycerate → 2-phospho-D-glycerate + ADP + H+  (system)
   Genes: WP_004894985.1
Subsystem: D-glucarate degradation I

1. glycerate 2-kinase, EC 2.7.1.165
   ATP + (R)-glycerate → 2-phospho-D-glycerate + ADP + H+  (system)
   Genes: WP_004894985.1
Subsystem: glycolate and glyoxylate degradation I

1. D-ribose pyranase, EC 5.4.99.62
   beta-D-ribopyranose ⇌ beta-D-ribofuranose  (system)
   Genes: WP_034525105.1
2. ribokinase, EC 2.7.1.15
   ATP + D-Ribose → ADP + ribose-5-phosphate + H+  (system)
   Genes: WP_004895428.1
Subsystem: ribose phosphorylation

1. UDP-galactopyranose mutase, EC 5.4.99.9
   UDP-alpha-D-galactose ⇌ UDP-alpha-D-galactofuranose  (system)
   Genes: WP_034525197.1
Subsystem: O-antigen building blocks biosynthesis (E. coli)

1. UDP-galactopyranose mutase, EC 5.4.99.9
   UDP-alpha-D-galactose ⇌ UDP-alpha-D-galactofuranose  (system)
   Genes: WP_034525197.1
Subsystem: UDP-alpha-D-galactofuranose biosynthesis

1. UDP-glucose 4-epimerase;UDP-galactose 4-epimerase;UDP-D-glucose/UDP-D-galactose 4-epimerase;UDP-glucose-4-epimerase, EC 5.1.3.2
   UDP-alpha-D-glucose ⇌ UDP-alpha-D-galactose  (system)
   Genes: WP_004893395.1 or WP_004893899.1
2. UDP-galactopyranose mutase, EC 5.4.99.9
   UDP-alpha-D-galactose ⇌ UDP-alpha-D-galactofuranose  (system)
   Genes: WP_034525197.1
Subsystem: mycolyl-arabinogalactan-peptidoglycan complex biosynthesis

1. UDP-glucose 4-epimerase;UDP-galactose 4-epimerase;UDP-D-glucose/UDP-D-galactose 4-epimerase;UDP-glucose-4-epimerase, EC 5.1.3.2
   UDP-alpha-D-glucose ⇌ UDP-alpha-D-galactose  (system)
   Genes: WP_004893395.1 or WP_004893899.1
2. UDP-galactopyranose mutase, EC 5.4.99.9
   UDP-alpha-D-galactose ⇌ UDP-alpha-D-galactofuranose  (system)
   Genes: WP_034525197.1
Subsystem: superpathway of UDP-glucose-derived O-antigen building blocks biosynthesis

1. galactokinase, EC 2.7.1.6
   alpha-D-galactopyranose + ATP ⇌ ADP + alpha-D-galactose 1-phosphate + H+  (system)
   Genes: WP_004893912.1
2. UDP-glucose 4-epimerase;UDP-galactose 4-epimerase;UDP-D-glucose/UDP-D-galactose 4-epimerase;UDP-glucose-4-epimerase, EC 5.1.3.2
   UDP-alpha-D-glucose ⇌ UDP-alpha-D-galactose  (system)
   Genes: WP_004893395.1 or WP_004893899.1
Subsystem: D-galactose detoxification

1. fumarase;fumarate hydratase;fumarase C;fumarase A;fumarase B, EC 4.2.1.2
   (S)-malate ⇌ fumarate + H2O  (system)
   Genes: WP_034525120.1
Subsystem: TCA cycle I (prokaryotic)

1. fumarase;fumarate hydratase;fumarase C;fumarase A;fumarase B, EC 4.2.1.2
   (S)-malate ⇌ fumarate + H2O  (system)
   Genes: WP_034525120.1
Subsystem: TCA cycle II (plants and fungi)

1. fumarase;fumarate hydratase;fumarase C;fumarase A;fumarase B, EC 4.2.1.2
   (S)-malate ⇌ fumarate + H2O  (system)
   Genes: WP_034525120.1
Subsystem: TCA cycle III (animals)

1. fumarase;fumarate hydratase;fumarase C;fumarase A;fumarase B, EC 4.2.1.2
   (S)-malate ⇌ fumarate + H2O  (system)
   Genes: WP_034525120.1
2. NADP+-dependent succinate-semialdehyde dehydrogenase;succinate semialdehyde dehydrogenase;succinate-semialdehyde dehydrogenase (NADP+), EC 1.2.1.79
   NADP+ + succinate semialdehyde + H2O → NADPH + 2 H+ + succinate  (system)
   Genes: WP_004896637.1
Subsystem: TCA cycle IV (2-oxoglutarate decarboxylase)

1. fumarase;fumarate hydratase;fumarase C;fumarase A;fumarase B, EC 4.2.1.2
   (S)-malate ⇌ fumarate + H2O  (system)
   Genes: WP_034525120.1
Subsystem: TCA cycle V (2-oxoglutarate:ferredoxin oxidoreductase)

1. fumarase;fumarate hydratase;fumarase C;fumarase A;fumarase B, EC 4.2.1.2
   (S)-malate ⇌ fumarate + H2O  (system)
   Genes: WP_034525120.1
Subsystem: TCA cycle VII (acetate-producers)

1. fumarase;fumarate hydratase;fumarase C;fumarase A;fumarase B, EC 4.2.1.2
   (S)-malate ⇌ fumarate + H2O  (system)
   Genes: WP_034525120.1
Subsystem: TCA cycle VIII (helicobacter)

1. fumarase;fumarate hydratase;fumarase C;fumarase A;fumarase B, EC 4.2.1.2
   (S)-malate ⇌ fumarate + H2O  (system)
   Genes: WP_034525120.1
Subsystem: anaerobic energy metabolism (invertebrates, mitochondrial)

1. fumarase;fumarate hydratase;fumarase C;fumarase A;fumarase B, EC 4.2.1.2
   (S)-malate ⇌ fumarate + H2O  (system)
   Genes: WP_034525120.1
Subsystem: incomplete reductive TCA cycle

1. fumarase;fumarate hydratase;fumarase C;fumarase A;fumarase B, EC 4.2.1.2
   (S)-malate ⇌ fumarate + H2O  (system)
   Genes: WP_034525120.1
Subsystem: methylaspartate cycle

1. fumarase;fumarate hydratase;fumarase C;fumarase A;fumarase B, EC 4.2.1.2
   (S)-malate ⇌ fumarate + H2O  (system)
   Genes: WP_034525120.1
2. phosphoenolpyruvate carboxylase, EC 4.1.1.31
   hydrogencarbonate + phosphoenolpyruvate → oxaloacetate + phosphate  (system)
   Genes: WP_004895013.1
Subsystem: partial TCA cycle (obligate autotrophs)

1. fumarase;fumarate hydratase;fumarase C;fumarase A;fumarase B, EC 4.2.1.2
   (S)-malate ⇌ fumarate + H2O  (system)
   Genes: WP_034525120.1
Subsystem: pyruvate fermentation to propanoate I

1. fumarase;fumarate hydratase;fumarase C;fumarase A;fumarase B, EC 4.2.1.2
   (S)-malate ⇌ fumarate + H2O  (system)
   Genes: WP_034525120.1
2. phosphoenolpyruvate carboxylase, EC 4.1.1.31
   hydrogencarbonate + phosphoenolpyruvate → oxaloacetate + phosphate  (system)
   Genes: WP_004895013.1
Subsystem: reductive TCA cycle I

1. fumarase;fumarate hydratase;fumarase C;fumarase A;fumarase B, EC 4.2.1.2
   (S)-malate ⇌ fumarate + H2O  (system)
   Genes: WP_034525120.1
Subsystem: reductive TCA cycle II

1. fumarase;fumarate hydratase;fumarase C;fumarase A;fumarase B, EC 4.2.1.2
   (S)-malate ⇌ fumarate + H2O  (system)
   Genes: WP_034525120.1
Subsystem: superpathway of glyoxylate cycle and fatty acid degradation

1. fructokinase;ATP:D-fructose 6-phosphotransferase;manno(fructo)kinase, EC 2.7.1.4
   ATP + beta-D-fructofuranose → ADP + beta-D-fructofuranose 6-phosphate + H+  (system)
   Genes: WP_004896322.1
Subsystem: D-sorbitol degradation I

1. fructokinase;ATP:D-fructose 6-phosphotransferase;manno(fructo)kinase, EC 2.7.1.4
   ATP + beta-D-fructofuranose → ADP + beta-D-fructofuranose 6-phosphate + H+  (system)
   Genes: WP_004896322.1
Subsystem: mannitol cycle

1. fructokinase;ATP:D-fructose 6-phosphotransferase;manno(fructo)kinase, EC 2.7.1.4
   ATP + beta-D-fructofuranose → ADP + beta-D-fructofuranose 6-phosphate + H+  (system)
   Genes: WP_004896322.1
Subsystem: sucrose degradation VII (sucrose 3-dehydrogenase)

1. CMP-5'-N-hydroxy-3-aminopropylphosphonate N-acetyltransferase
   acetyl-CoA + CMP-5'-N-hydroxy-3-(aminopropyl)phosphonate → coenzyme A + CMP-5'-3-(N-acetyl-N-hydroxy)aminopropylphosphonate  (system)
   Genes: WP_004894923.1
   Evidence: PMID 20142041
Subsystem: FR-900098 and FR-33289 antibiotics biosynthesis

1. methylglyoxal reductase
   methylglyoxal + NADPH + H+ → acetol + NADP+  (system)
   Genes: WP_004896409.1 or WP_004896615.1
Subsystem: detoxification of reactive carbonyls in chloroplasts

1. methylglyoxal reductase
   methylglyoxal + NADPH + H+ → acetol + NADP+  (system)
   Genes: WP_004896409.1 or WP_004896615.1
Subsystem: methylglyoxal degradation III

1. geranylgeranyl pyrophosphate synthase;geranylgeranyl diohosphate synthase;geranylgeranyl diphosphate synthase;omega,E,E,E-geranyl-geranyl diphosphate synthase;farnesyltranstransferase;fusicoccadiene synthase, EC 2.5.1.29
   isopentenyl diphosphate + (2E,6E)-farnesyl diphosphate → geranylgeranyl diphosphate + diphosphate  (system)
   Genes: WP_004895362.1
Subsystem: brassicicene C biosynthesis

1. geranylgeranyl pyrophosphate synthase;geranylgeranyl diohosphate synthase;geranylgeranyl diphosphate synthase;omega,E,E,E-geranyl-geranyl diphosphate synthase;farnesyltranstransferase;fusicoccadiene synthase, EC 2.5.1.29
   isopentenyl diphosphate + (2E,6E)-farnesyl diphosphate → geranylgeranyl diphosphate + diphosphate  (system)
   Genes: WP_004895362.1
Subsystem: fusicoccin A biosynthesis

1. geranylgeranyl pyrophosphate synthase;geranylgeranyl diohosphate synthase;geranylgeranyl diphosphate synthase;omega,E,E,E-geranyl-geranyl diphosphate synthase;farnesyltranstransferase;fusicoccadiene synthase, EC 2.5.1.29
   isopentenyl diphosphate + (2E,6E)-farnesyl diphosphate → geranylgeranyl diphosphate + diphosphate  (system)
   Genes: WP_004895362.1
Subsystem: geranylgeranyl diphosphate biosynthesis

1. geranylgeranyl pyrophosphate synthase;geranylgeranyl diohosphate synthase;geranylgeranyl diphosphate synthase;omega,E,E,E-geranyl-geranyl diphosphate synthase;farnesyltranstransferase;fusicoccadiene synthase, EC 2.5.1.29
   isopentenyl diphosphate + (2E,6E)-farnesyl diphosphate → geranylgeranyl diphosphate + diphosphate  (system)
   Genes: WP_004895362.1
Subsystem: methyl phomopsenoate biosynthesis

1. geranylgeranyl pyrophosphate synthase;geranylgeranyl diohosphate synthase;geranylgeranyl diphosphate synthase;omega,E,E,E-geranyl-geranyl diphosphate synthase;farnesyltranstransferase;fusicoccadiene synthase, EC 2.5.1.29
   isopentenyl diphosphate + (2E,6E)-farnesyl diphosphate → geranylgeranyl diphosphate + diphosphate  (system)
   Genes: WP_004895362.1
Subsystem: ophiobolin F biosynthesis

1. geranylgeranyl pyrophosphate synthase;geranylgeranyl diohosphate synthase;geranylgeranyl diphosphate synthase;omega,E,E,E-geranyl-geranyl diphosphate synthase;farnesyltranstransferase;fusicoccadiene synthase, EC 2.5.1.29
   isopentenyl diphosphate + (2E,6E)-farnesyl diphosphate → geranylgeranyl diphosphate + diphosphate  (system)
   Genes: WP_004895362.1
Subsystem: paspaline biosynthesis

1. geranylgeranyl pyrophosphate synthase;geranylgeranyl diohosphate synthase;geranylgeranyl diphosphate synthase;omega,E,E,E-geranyl-geranyl diphosphate synthase;farnesyltranstransferase;fusicoccadiene synthase, EC 2.5.1.29
   isopentenyl diphosphate + (2E,6E)-farnesyl diphosphate → geranylgeranyl diphosphate + diphosphate  (system)
   Genes: WP_004895362.1
Subsystem: plaunotol biosynthesis

1. geranylgeranyl pyrophosphate synthase;geranylgeranyl diohosphate synthase;geranylgeranyl diphosphate synthase;omega,E,E,E-geranyl-geranyl diphosphate synthase;farnesyltranstransferase;fusicoccadiene synthase, EC 2.5.1.29
   isopentenyl diphosphate + (2E,6E)-farnesyl diphosphate → geranylgeranyl diphosphate + diphosphate  (system)
   Genes: WP_004895362.1
Subsystem: stellatic acid biosynthesis

1. guanosine nucleosidase;guanosine deaminase, EC 3.2.2.1
   guanosine + H2O → D-Ribose + guanine  (system)
   Genes: WP_004894445.1
Subsystem: guanosine nucleotides degradation II

1. FAD synthetase;FMN adenylyltransferase, EC 2.7.7.2
   ATP + FMN + H+ → FAD + diphosphate  (system)
   Genes: WP_004895254.1
2. 5-amino-6-(5-phospho-D-ribitylamino)uracil phosphatase, EC 3.1.3.104
   5-amino-6-(5-phospho-D-ribitylamino)uracil + H2O → 5-amino-6-(D-ribitylamino)uracil + phosphate  (system)
   Genes: WP_004893770.1 or WP_004893976.1 or WP_004895571.1
Subsystem: flavin biosynthesis II (archaea)

1. riboflavin kinase, EC 2.7.1.26
   ATP + riboflavin → ADP + FMN + H+  (system)
   Genes: WP_004895254.1
2. FAD synthetase;FMN adenylyltransferase, EC 2.7.7.2
   ATP + FMN + H+ → FAD + diphosphate  (system)
   Genes: WP_004895254.1
Subsystem: flavin biosynthesis IV (mammalian)

1. xanthosine nucleosidase, EC 3.2.2.1
   H2O + xanthosine → D-Ribose + xanthine  (system)
   Genes: WP_004895426.1
Subsystem: guanosine nucleotides degradation I

1. cytidine nucleosidase, EC 3.2.2.3
   cytidine + H2O → cytosine + D-Ribose  (system)
   Genes: WP_004895426.1
Subsystem: pyrimidine ribonucleosides salvage III

1. cysteine desulfurase;L-cysteine:[protein cysteine] sulfurtransferase
   L-cysteine + -Cys- → L-alanine + C15812  (system)
   Genes: WP_004894202.1
Subsystem: L-alanine biosynthesis III

1. cysteine desulfurase;L-cysteine:[protein cysteine] sulfurtransferase
   L-cysteine + -Cys- → L-alanine + C15812  (system)
   Genes: WP_004894202.1
Subsystem: molybdenum cofactor biosynthesis

1. cysteine desulfurase;L-cysteine:[protein cysteine] sulfurtransferase
   L-cysteine + -Cys- → L-alanine + C15812  (system)
   Genes: WP_004894202.1
Subsystem: tRNA-uridine 2-thiolation (cytoplasmic)

1. cysteine desulfurase;L-cysteine:[protein cysteine] sulfurtransferase
   L-cysteine + -Cys- → L-alanine + C15812  (system)
   Genes: WP_004894202.1
Subsystem: tRNA-uridine 2-thiolation (mammalian mitochondria)

1. cysteine desulfurase;L-cysteine:[protein cysteine] sulfurtransferase
   L-cysteine + -Cys- → L-alanine + C15812  (system)
   Genes: WP_004894202.1
Subsystem: tRNA-uridine 2-thiolation (thermophilic bacteria)

1. cysteine desulfurase;L-cysteine:[protein cysteine] sulfurtransferase
   L-cysteine + -Cys- → L-alanine + C15812  (system)
   Genes: WP_004894202.1
2. 1-deoxy-D-xylulose-5-phosphate synthase;1-deoxy-D-xylulose 5-phosphate synthase;1-deoxyxylulose-5-phosphate synthase, EC 2.2.1.7
   D-glyceraldehyde 3-phosphate + H+ + pyruvate → CO2 + 1-deoxy-D-xylulose 5-phosphate  (system)
   Genes: WP_004895760.1
Subsystem: thiazole biosynthesis I (facultative anaerobic bacteria)

1. 1-deoxy-D-xylulose-5-phosphate synthase;1-deoxy-D-xylulose 5-phosphate synthase;1-deoxyxylulose-5-phosphate synthase, EC 2.2.1.7
   D-glyceraldehyde 3-phosphate + H+ + pyruvate → CO2 + 1-deoxy-D-xylulose 5-phosphate  (system)
   Genes: WP_004895760.1
Subsystem: pyridoxal 5'-phosphate biosynthesis I

1. thymidylate kinase;dTMP kinase, EC 2.7.4.12, 2.7.4.13, 2.7.4.9
   ATP + dTMP → ADP + dTDP  (system)
   Genes: WP_034525264.1
2. dCMP kinase, EC 2.7.4.25, 2.7.4.14, 2.7.4.13
   ATP + dCMP → ADP + dCDP  (system)
   Genes: WP_004894498.1
Subsystem: pyrimidine deoxyribonucleotide phosphorylation

1. dTMP synthase;thymidylate synthase;5,10-methylenetetrahydrofolate:dUMP C-methyltransferase, EC 2.1.1.45
   dUMP + (-)CH2H4folate → DIHYDROFOLATE-GLU-N + dTMP  (system)
   Genes: WP_004895239.1
2. thymidylate kinase;dTMP kinase, EC 2.7.4.12, 2.7.4.13, 2.7.4.9
   ATP + dTMP → ADP + dTDP  (system)
   Genes: WP_034525264.1
Subsystem: pyrimidine deoxyribonucleotides biosynthesis from CTP

1. dTMP synthase;thymidylate synthase;5,10-methylenetetrahydrofolate:dUMP C-methyltransferase, EC 2.1.1.45
   dUMP + (-)CH2H4folate → DIHYDROFOLATE-GLU-N + dTMP  (system)
   Genes: WP_004895239.1
2. thymidylate kinase;dTMP kinase, EC 2.7.4.12, 2.7.4.13, 2.7.4.9
   ATP + dTMP → ADP + dTDP  (system)
   Genes: WP_034525264.1
Subsystem: pyrimidine deoxyribonucleotides de novo biosynthesis I

1. dTMP synthase;thymidylate synthase;5,10-methylenetetrahydrofolate:dUMP C-methyltransferase, EC 2.1.1.45
   dUMP + (-)CH2H4folate → DIHYDROFOLATE-GLU-N + dTMP  (system)
   Genes: WP_004895239.1
2. thymidylate kinase;dTMP kinase, EC 2.7.4.12, 2.7.4.13, 2.7.4.9
   ATP + dTMP → ADP + dTDP  (system)
   Genes: WP_034525264.1
Subsystem: pyrimidine deoxyribonucleotides de novo biosynthesis II

1. thymidylate kinase;dTMP kinase, EC 2.7.4.12, 2.7.4.13, 2.7.4.9
   ATP + dTMP → ADP + dTDP  (system)
   Genes: WP_034525264.1
Subsystem: pyrimidine deoxyribonucleotides de novo biosynthesis III

1. dTMP synthase;thymidylate synthase;5,10-methylenetetrahydrofolate:dUMP C-methyltransferase, EC 2.1.1.45
   dUMP + (-)CH2H4folate → DIHYDROFOLATE-GLU-N + dTMP  (system)
   Genes: WP_004895239.1
2. thymidylate kinase;dTMP kinase, EC 2.7.4.12, 2.7.4.13, 2.7.4.9
   ATP + dTMP → ADP + dTDP  (system)
   Genes: WP_034525264.1
Subsystem: pyrimidine deoxyribonucleotides de novo biosynthesis IV

1. D-lactate dehydrogenase, EC 1.1.1.28
   NADH + H+ + pyruvate → (R)-lactate + NAD+  (system)
   Genes: WP_004896265.1
Subsystem: L-alanine degradation II (to D-lactate)

1. D-lactate dehydrogenase, EC 1.1.1.28
   NADH + H+ + pyruvate → (R)-lactate + NAD+  (system)
   Genes: WP_004896265.1
Subsystem: vancomycin resistance I